Mada85 (Talon-Jost/SynCom): pentose phosphate pathway (oxidative branch) I
Organism: an organism or community that the file does not name
3 reactions and 2 genes.

1. D-glucose-6-phosphate:NADP+ 1-oxidoreductase (rxn00604_c0), EC 1.1.1.49
   NADP + D-glucose-6-phosphate ⇌ H+ + NADPH + 6-phospho-D-glucono-1-5-lactone  (cytosol)
   Genes: gnl_DSMZ_unitig_0_quiver_consensus_1555499_1554105 or gnl_DSMZ_unitig_0_quiver_consensus_1722416_1723885

2. beta-D-Glucose-6-phosphate:NADP+ 1-oxoreductase (rxn01975_c0), EC 1.1.1.49
   NADP + beta-D-Glucose 6-phosphate ⇌ H+ + NADPH + 6-phospho-D-glucono-1-5-lactone  (cytosol)
   Genes: gnl_DSMZ_unitig_0_quiver_consensus_1555499_1554105 or gnl_DSMZ_unitig_0_quiver_consensus_1722416_1723885

3. D-glucose-6-phosphate:NADP+ 1-oxidoreductase (rxn15072_c0), EC 1.1.1.49
   NADP + 6-O-phosphonato-alpha-D-glucopyranose ⇌ H+ + NADPH + 6-phospho-D-glucono-1-5-lactone  (cytosol)
   Genes: gnl_DSMZ_unitig_0_quiver_consensus_1555499_1554105 or gnl_DSMZ_unitig_0_quiver_consensus_1722416_1723885